iMM1415 (opencobra/m_model_collection): Methionine Metabolism
Organism: Mus musculus
5 reactions and 10 genes.
The model file names no subsystems; reactions are grouped by the subsystem or pathway that their identifiers have in BiGG, VMH, KEGG or MetaCyc, so a group may be only a fragment of its pathway.

reaction | equation | compartment | EC | gene rule | PMID
CYSTS: Cystathionine beta synthase | L-Serine + L-Homocysteine → H2O + L-Cystathionine | cytosol | 4.2.1.22 | Cbs | -
CYSTGL: Cystathionine g lyase | H2O + L-Cystathionine → L-Cysteine + 2-Oxobutanoate + Ammonium | cytosol | 4.4.1.1 | Cth or Cth | -
DNAMTn: DNA (cytosine-5-)-methyltransferase, nucleus | S-Adenosyl-L-methionine + DNA → S-Adenosyl-L-homocysteine + H+ + DNA 5-methylcytosine | nucleus | 2.1.1.37 | Trdmt1 or Dnmt3a or Trdmt1 or Trdmt1 or Dnmt3a or Dnmt3b or Trdmt1 or Dnmt3b or Dnmt3b or Dnmt3a or Dnmt1 or Trdmt1 or Dnmt3b or Dnmt3a or Trdmt1 | -
METS: Methionine synthase | L-Homocysteine + 5-Methyltetrahydrofolate → H+ + L-Methionine + 5,6,7,8-Tetrahydrofolate | cytosol | 2.1.1.13 | Mtr | -
METAT: Methionine adenosyltransferase | H2O + L-Methionine + ATP C10H12N5O13P3 → Diphosphate + Phosphate + S-Adenosyl-L-methionine | cytosol | 2.5.1.6 | Mat1a or (Mat2b and Mat2a) or (Mat2b and Mat2a) | -